One subsystem of 2702.180 (emmamglass/Gardnerella_Pangenome), a genome-scale metabolic model of Gardnerella vaginalis: 8 reactions and 6 genes.
The model file names no subsystems; reactions are grouped by the subsystem or pathway that their identifiers have in BiGG, VMH, KEGG or MetaCyc, so a group may be only a fragment of its pathway.
Identifiers like cpel:CPEL_0604 are KEGG genes, often of other species, which seem to stand in for this genome's matching genes.

1. S-Adenosyl-L-methionine:phosphatidylethanolamine N-methyltransferase, EC 2.1.1.17
   Phosphatidylethanolamine + S-Adenosyl-L-methionine <=> Phosphatidyl-N-methylethanolamine + S-Adenosyl-homocysteine + H+  (cytosol)
   Genes: cpel:CPEL_0604

2. S-Adenosyl-L-Methionine:Phosphatidyl-N-Dimethylethanolamine N-Methyltransferase, EC 2.1.1.71
   Phosphatidyl-N-dimethylethanolamine + S-Adenosyl-L-methionine <=> Lecithin + S-Adenosyl-homocysteine + H+  (cytosol)
   Genes: cpel:CPEL_0604

3. Phosphatidyl-N-Methylethanolamine N-Methyltransferase, EC 2.1.1.71
   S-Adenosyl-L-methionine + Phosphatidyl-N-methylethanolamine <=> S-Adenosyl-homocysteine + H+ + Phosphatidyl-N-dimethylethanolamine  (cytosol)
   Genes: cpel:CPEL_0604

4. CTP:phosphatidate cytidyltransferase, EC 2.7.7.41
   CTP + 1,2-diacyl-sn-glycerol 3-phosphate <=> PPi + CDP-diacylglycerol  (cytosol)
   Genes: gvg:HMPREF0421_20811

5. CDPdiacylglycerol:sn-glycerol-3-phosphate 3-phosphatidyltransferase, EC 2.7.8.5
   Glycerol-3-phosphate + CDP-diacylglycerol <=> CMP + Phosphatidylglycerophosphate + H+  (cytosol)
   Genes: gvh:HMPREF9231_0710 or gvg:HMPREF0421_20870

6. Cdp-Diacylglycerol:Phosphatidylglycerol 3-Phosphatidyltransferase, EC 2.7.8.-
   CDP-diacylglycerol + Phosphatidylglycerol <=> Cardiolipin + CMP + H+  (cytosol)
   Genes: gvg:HMPREF0421_20814

7. 1.1.1.8-RXN, EC 1.1.1.94
   NAD + Glycerol-3-phosphate <=> NADH + H+ + Glycerone-phosphate  (cytosol)
   Genes: gvh:HMPREF9231_1244

8. Glycerol-3-Phosphate Dehydrogenase (Nad(P)+)-(Nadp), EC 1.1.1.94
   NADP + Glycerol-3-phosphate <=> NADPH + H+ + Glycerone-phosphate  (cytosol)
   Genes: gvh:HMPREF9231_1244

Subsystem: Glycerophospholipid metabolism